Path2Models BMID000000142227: Purine metabolism
Organism: Salmonella enterica subsp. enterica serovar Javiana str. CFSAN001992
104 reactions and 134 genes.
The model assigns no subsystems; reactions are grouped by the KEGG pathway of their KEGG reaction, so a group may be only a fragment of its pathway. Arrows are two-way because the pipeline did not curate directions.

1. ATP:pyruvate 2-O-phosphotransferase (MNXR4545_i), EC 2.7.1.40
   pyruvate + ATP <=> H(+) + ADP + phosphoenolpyruvate  (intracellular)
   Genes: CFSAN001992_01990 or CFSAN001992_04705 or CFSAN001992_20920 or CFSAN001992_04850 or MetaCyc_GH9O_1276_MONOMER or MetaCyc_GH9O_1948_MONOMER

2. GTP:pyruvate 2-O-phosphotransferase (MNXR59149_i), EC 2.7.1.40
   H(+) + pyruvate + GTP <=> H(+) + GDP(2-) + phosphoenolpyruvate  (intracellular)
   Genes: CFSAN001992_01990 or CFSAN001992_04705 or CFSAN001992_20920

3. 2'-Deoxyguanosine 5'-diphosphate:oxidized-thioredoxin 2'-oxidoreductase (MNXR55888_i), EC 1.17.4.1
   thioredoxin + GDP(2-) <=> thioredoxin disulfide + H2O + dGDP  (intracellular)
   Genes: CFSAN001992_19475 or CFSAN001992_19480 or CFSAN001992_22165 or CFSAN001992_22170 or MetaCyc_GH9O_705_MONOMER or MetaCyc_GH9O_706_MONOMER or MetaCyc_GH9O_3479_MONOMER or MetaCyc_GH9O_3480_MONOMER

4. ATP:dGMP phosphotransferase (MNXR55214_i), EC 2.7.4.12, 2.7.4.8
   dGDP + ADP <=> ATP + dGMP(2-)  (intracellular)
   Genes: CFSAN001992_14945

5. 2'-Deoxyguanosine 5'-monophosphate phosphohydrolase (MNXR3881_i), EC 3.1.3.2, 3.1.3.31, 3.1.3.5, 3.1.3.6, 3.6.1.11
   H2O + dGMP(2-) <=> 2'-deoxyguanosine + phosphate  (intracellular)
   Genes: CFSAN001992_08725 or CFSAN001992_11240 or CFSAN001992_18905 or CFSAN001992_21925

6. Deoxyguanosine:orthophosphate ribosyltransferase (MNXR4525_i), EC 2.4.2.1, 2.4.2.4
   guanine + 2-deoxy-alpha-D-ribose 1-phosphate(2-) <=> 2'-deoxyguanosine + phosphate  (intracellular)
   Genes: CFSAN001992_11185

7. dGTP triphosphohydrolase (MNXR3905_i), EC 3.1.5.1
   H2O + dGTP(3-) <=> H(+) + triphosphate(4-) + 2'-deoxyguanosine  (intracellular)
   Genes: CFSAN001992_09950 or MetaCyc_GH9O_265_MONOMER

8. ATP:deoxyguanosine 5'-phosphotransferase (MNXR1527_i), EC 2.7.1.113, 2.7.1.74
   H(+) + dGMP(2-) + ADP <=> ATP + 2'-deoxyguanosine  (intracellular)
   Genes: CFSAN001992_08725 or CFSAN001992_11240 or CFSAN001992_18905 or CFSAN001992_21925

9. 2'-Deoxyguanosine 5'-triphosphate diphosphohydrolase (MNXR3894_i), EC 3.5.4.25, 3.6.1.-, 3.6.1.19, 3.6.1.23, 3.6.1.55, 3.6.1.56
   H2O + dGTP(3-) <=> H(+) + diphosphate(3-) + dGMP(2-)  (intracellular)
   Genes: CFSAN001992_18060

10. 5-phosphoribosylamine:diphosphate phospho-alpha-D-ribosyltransferase (glutamate-amidating) (MNXR55597_i), EC 2.4.2.14
   H2O + L-glutamine zwitterion + 5-phosphoribosyl diphosphate <=> diphosphate(3-) + 5-phosphonato-D-ribosylaminium(1-) + L-glutamate  (intracellular)
   Genes: CFSAN001992_21770 or MetaCyc_GH9O_607_MONOMER

11. Xanthosine-5'-phosphate:L-glutamine amido-ligase (AMP-forming) (MNXR32727_i), EC 6.3.4.1, 6.3.5.2
   H2O + 5'-xanthylate(2-) + ATP + L-glutamine zwitterion <=> 2 H(+) + diphosphate(3-) + GMP(3-) + AMP + L-glutamate  (intracellular)
   Genes: CFSAN001992_21000 or CFSAN001992_21385 or MetaCyc_GH9O_433_MONOMER or MetaCyc_GH9O_515_MONOMER or MetaCyc_GH9O_1518_MONOMER

12. 5'-Phosphoribosylformylglycinamide:L-glutamine amido-ligase (ADP-forming) (MNXR55855_i), EC 6.3.5.3
   H2O + ATP + L-glutamine zwitterion + N(2)-formyl-N(1)-(5-phospho-D-ribosyl)glycinamide(2-) <=> H(+) + 2-(Formamido)-N1-(5-prime-phosphoribosyl)acetamidine + ADP + L-glutamate + phosphate  (intracellular)
   Genes: CFSAN001992_20710 or MetaCyc_GH9O_359_MONOMER

13. 2-(Formamido)-N1-(5-phosphoribosyl)acetamidine cyclo-ligase (ADP-forming) (MNXR55853_i), EC 6.3.3.1
   H(+) + ATP + 2-(Formamido)-N1-(5-prime-phosphoribosyl)acetamidine <=> H(+) + 5-amino-1-(5-phosphonato-D-ribosyl)imidazol-3-ium + ADP + phosphate  (intracellular)
   Genes: CFSAN001992_21075 or MetaCyc_GH9O_443_MONOMER

14. 5-amino-1-(5-phospho-D-ribosyl)imidazole:carbon-dioxide ligase (ADP-forming) (MNXR590_i), EC 6.3.4.18
   2 H(+) + 5-carboxylatoamino-1-(5-O-phosphonato-D-ribosyl)imidazole(3-) + ADP + phosphate <=> ATP + 5-amino-1-(5-phosphonato-D-ribosyl)imidazol-3-ium + bicarbonate  (intracellular)
   Genes: CFSAN001992_08620 or MetaCyc_GH9O_3024_MONOMER

15. 1-(5-phospho-D-ribosyl)-5-amino-4-imidazolecarboxylate carboxy-lyase (MNXR592_i), EC 4.1.1.21
   2 H(+) + 5-amino-1-(5-phosphonato-D-ribosyl)imidazole-4-carboxylate <=> CO(2) + 5-amino-1-(5-phosphonato-D-ribosyl)imidazol-3-ium  (intracellular)
   Genes: MetaCyc_GH9O_3023_MONOMER or MetaCyc_GH9O_3024_MONOMER

16. ATP:carbamate phosphotransferase (MNXR1064_i), EC 2.7.2.2
   2 H(+) + carbamoyl phosphate(2-) + ADP <=> CO(2) + NH4(+) + ATP  (intracellular)
   Genes: CFSAN001992_11640 or MetaCyc_GH9O_3025_MONOMER or MetaCyc_GH9O_5610_MONOMER

17. (S)-ureidoglycolate amidohydrolase (decarboxylating) (MNXR5248_i), EC 3.5.3.19
   2 H(+) + H2O + (-)-ureidoglycolate <=> CO(2) + 2 NH4(+) + glyoxylate  (intracellular)
   Genes: MetaCyc_GH9O_3042_MONOMER

18. allantoate amidinohydrolase (decarboxylating) (MNXR56553_i), EC 3.5.3.9
   2 H(+) + H2O + allantoate <=> CO(2) + NH4(+) + (S)-2-ureidoglycine  (intracellular)
   Genes: MetaCyc_GH9O_3030_MONOMER

19. Ureidoglycine aminohydrolase (MNXR59879_i), EC 3.5.3.-, 3.5.3.9
   H2O + (S)-2-ureidoglycine <=> NH4(+) + (-)-ureidoglycolate  (intracellular)
   Genes: MetaCyc_GH9O_3031_MONOMER

20. Deoxyadenosine aminohydrolase (MNXR1403_i), EC 3.5.4.17, 3.5.4.4
   H(+) + H2O + 2'-deoxyadenosine <=> NH4(+) + 2'-deoxyinosine  (intracellular)
   Genes: CFSAN001992_04270 or MetaCyc_GH9O_1854_MONOMER

21. Deoxyinosine:orthophosphate ribosyltransferase (MNXR4527_i), EC 2.4.2.1, 2.4.2.4
   hypoxanthine + 2-deoxy-alpha-D-ribose 1-phosphate(2-) <=> phosphate + 2'-deoxyinosine  (intracellular)
   Genes: CFSAN001992_11185

22. Adenosine aminohydrolase (MNXR466_i), EC 3.5.4.4
   H(+) + H2O + adenosine <=> NH4(+) + inosine  (intracellular)
   Genes: CFSAN001992_04270 or MetaCyc_GH9O_1854_MONOMER

23. ATP:inosine 5'-phosphotransferase (MNXR3111_i), EC 2.7.1.73
   H(+) + IMP(2-) + ADP <=> ATP + inosine  (intracellular)
   Genes: CFSAN001992_08745 or MetaCyc_GH9O_3070_MONOMER

24. Inosine 5'-monophosphate phosphohydrolase (MNXR3873_i), EC 3.1.3.1, 3.1.3.31, 3.1.3.5
   inosine + phosphate <=> IMP(2-) + H2O  (intracellular)
   Genes: CFSAN001992_08725 or CFSAN001992_11240 or CFSAN001992_18905 or CFSAN001992_21925 or MetaCyc_GH9O_3066_MONOMER

25. IMP:L-aspartate ligase (GDP-forming) (MNXR54990_i), EC 6.3.4.4
   H(+) + IMP(2-) + L-aspartate(1-) + GTP <=> 2 H(+) + GDP(2-) + N(6)-(1,2-dicarboxylatoethyl)-AMP(4-) + phosphate  (intracellular)
   Genes: CFSAN001992_12045 or MetaCyc_GH9O_5488_MONOMER

26. N6-(1,2-dicarboxyethyl)AMP AMP-lyase (fumarate-forming) (MNXR514_i), EC 4.3.2.2
   AMP + fumarate(2-) <=> N(6)-(1,2-dicarboxylatoethyl)-AMP(4-)  (intracellular)
   Genes: CFSAN001992_05445 or MetaCyc_GH9O_2279_MONOMER

27. ATP:GMP phosphotransferase (MNXR55568_i), EC 2.7.4.8
   H(+) + GMP(3-) + ATP <=> GDP(2-) + ADP  (intracellular)
   Genes: CFSAN001992_14945 or MetaCyc_GH9O_4630_MONOMER

28. polyribonucleotide:phosphate guanylyltransferase (MNXR59154_i), EC 2.7.7.8
   A 3'-phosphopolynucleotide + phosphate <=> GDP(2-) + A 3'-phosphopolynucleotide  (intracellular)
   Genes: CFSAN001992_17130

29. polyribonucleotide:phosphate adenylyltransferase (MNXR59152_i), EC 2.7.7.8
   A 3'-phosphopolynucleotide + phosphate <=> A 3'-phosphopolynucleotide + ADP  (intracellular)
   Genes: CFSAN001992_17130

30. ATP:polynucleotide adenylyltransferase (MNXR59150_i), EC 2.7.7.19, 2.7.7.48, 2.7.7.6
   ATP + A 3'-phosphopolynucleotide <=> diphosphate(3-) + A 3'-phosphopolynucleotide  (intracellular)
   Genes: CFSAN001992_12980 or CFSAN001992_12985 or CFSAN001992_14940 or CFSAN001992_16500

31. GTP:RNA guanylyltransferase (DNA-directed) (MNXR59156_i), EC 2.7.7.48, 2.7.7.6
   A 3'-phosphopolynucleotide + GTP <=> diphosphate(3-) + A 3'-phosphopolynucleotide  (intracellular)
   Genes: CFSAN001992_12980 or CFSAN001992_12985 or CFSAN001992_14940 or CFSAN001992_16500

32. ATP diphosphate-lyase (cyclizing; 3',5'-cyclic-AMP-forming) (MNXR485_i), EC 4.6.1.1
   ATP <=> diphosphate(3-) + 3',5'-cyclic AMP(1-)  (intracellular)
   Genes: CFSAN001992_13985 or MetaCyc_GH9O_4878_MONOMER

33. adenosine 3',5'-phosphate 5'-nucleotidohydrolase (MNXR4127_i), EC 3.1.4.17, 3.1.4.53
   H2O + 3',5'-cyclic AMP(1-) <=> H(+) + AMP  (intracellular)
   Genes: MetaCyc_GH9O_3964_MONOMER

34. Deoxyadenosine 5'-triphosphate:DNA deoxynucleotidyltransferase (DNA-directed) (MNXR14582_i), EC 2.7.7.7
   diphosphate(3-) + DNA <=> dATP + DNA  (intracellular)
   Genes: CFSAN001992_02055 or CFSAN001992_05605 or CFSAN001992_08095 or CFSAN001992_08785 or CFSAN001992_09685 or CFSAN001992_09820 or CFSAN001992_11250 or CFSAN001992_11585 or CFSAN001992_13715 or CFSAN001992_14445

35. 2'-Deoxyadenosine 5'-triphosphate:oxydized-thioredoxin 2'-oxidoreductase (MNXR4645_i), EC 1.17.4.2
   thioredoxin + ATP <=> thioredoxin disulfide + H2O + dATP  (intracellular)
   Genes: CFSAN001992_11710

36. ATP:dADP phosphotransferase (MNXR55765_i), EC 2.7.4.6
   ATP + dADP <=> dATP + ADP  (intracellular)
   Genes: CFSAN001992_20920 or CFSAN001992_01990 or CFSAN001992_04705

37. dATP:pyruvate 2-O-phosphotransferase (MNXR59224_i), EC 2.7.1.40
   pyruvate + dATP <=> H(+) + dADP + phosphoenolpyruvate  (intracellular)
   Genes: CFSAN001992_01990 or CFSAN001992_04705 or CFSAN001992_20920

38. 2'-Deoxyadenosine 5'-diphosphate:oxidized-thioredoxin 2'-oxidoreductase (MNXR55886_i), EC 1.17.4.1
   thioredoxin + ADP <=> thioredoxin disulfide + H2O + dADP  (intracellular)
   Genes: CFSAN001992_19475 or CFSAN001992_19480 or CFSAN001992_22165 or CFSAN001992_22170

39. ATP:dAMP phosphotransferase (MNXR55198_i), EC 2.7.4.11, 2.7.4.3
   dADP + ADP <=> ATP + dAMP  (intracellular)
   Genes: CFSAN001992_08760

40. 2'-Deoxyadenosine 5'-monophosphate phosphohydrolase (MNXR3879_i), EC 3.1.3.5
   H2O + dAMP <=> 2'-deoxyadenosine + phosphate  (intracellular)
   Genes: CFSAN001992_08725 or CFSAN001992_11240 or CFSAN001992_18905 or CFSAN001992_21925

41. Deoxyadenosine:orthophosphate ribosyltransferase (MNXR4523_i), EC 2.4.2.1, 2.4.2.4
   adenine + 2-deoxy-alpha-D-ribose 1-phosphate(2-) <=> 2'-deoxyadenosine + phosphate  (intracellular)
   Genes: CFSAN001992_11185 or MetaCyc_GH9O_532_MONOMER or MetaCyc_GH9O_5740_MONOMER

42. ATP:deoxyadenosine 5'-phosphotransferase (MNXR1405_i), EC 2.7.1.74, 2.7.1.76
   H(+) + dAMP + ADP <=> ATP + 2'-deoxyadenosine  (intracellular)
   Genes: CFSAN001992_08725 or CFSAN001992_11240 or CFSAN001992_18905 or CFSAN001992_21925

43. 2'-Deoxyguanosine 5'-triphosphate:oxydized-thioredoxin 2'-oxidoreductase (MNXR4647_i), EC 1.17.4.2
   thioredoxin + GTP <=> thioredoxin disulfide + H2O + dGTP(3-)  (intracellular)
   Genes: CFSAN001992_11710

44. ATP:dGDP phosphotransferase (MNXR55762_i), EC 2.7.4.6
   H(+) + ATP + dGDP <=> dGTP(3-) + ADP  (intracellular)
   Genes: CFSAN001992_20920 or CFSAN001992_01990 or CFSAN001992_04705

45. Deoxyguanosine 5'-triphosphate:DNA deoxynucleotidyltransferase (DNA-directed) (MNXR14583_i), EC 2.7.7.7
   diphosphate(3-) + DNA <=> dGTP(3-) + DNA  (intracellular)
   Genes: CFSAN001992_02055 or CFSAN001992_05605 or CFSAN001992_08095 or CFSAN001992_08785 or CFSAN001992_09685 or CFSAN001992_09820 or CFSAN001992_11250 or CFSAN001992_11585 or CFSAN001992_13715 or CFSAN001992_14445

46. dGTP:pyruvate 2-O-phosphotransferase (MNXR59293_i), EC 2.7.1.40
   pyruvate + dGTP(3-) <=> H(+) + dGDP + phosphoenolpyruvate  (intracellular)
   Genes: CFSAN001992_01990 or CFSAN001992_04705 or CFSAN001992_20920

47. AMP:diphosphate phospho-D-ribosyltransferase (MNXR54984_i), EC 2.4.2.7, 2.4.2.8
   adenine + 5-phosphoribosyl diphosphate <=> diphosphate(3-) + AMP  (intracellular)
   Genes: CFSAN001992_08790 or MetaCyc_GH9O_3082_MONOMER

48. Xanthosine-5'-phosphate:ammonia ligase (AMP-forming) (MNXR2788_i), EC 6.3.4.1, 6.3.5.2
   2 H(+) + diphosphate(3-) + GMP(3-) + AMP <=> NH4(+) + 5'-xanthylate(2-) + ATP  (intracellular)
   Genes: CFSAN001992_21000 or CFSAN001992_21385 or MetaCyc_GH9O_433_MONOMER

49. inosine-5'-phosphate:NADP+ oxidoreductase (aminating) (MNXR2787_i), EC 1.6.6.8, 1.7.1.7
   2 H(+) + GMP(3-) + NADPH <=> IMP(2-) + NH4(+) + NADP(+)  (intracellular)
   Genes: CFSAN001992_10290 or MetaCyc_GH9O_175_MONOMER

50. IMP:NAD+ oxidoreductase (MNXR3100_i), EC 1.1.1.205
   H(+) + NADH(2-) + 5'-xanthylate(2-) <=> IMP(2-) + H2O + NAD(+)  (intracellular)
   Genes: CFSAN001992_20995 or MetaCyc_GH9O_432_MONOMER

51. IMP:diphosphate phospho-D-ribosyltransferase (MNXR55640_i), EC 2.4.2.8
   hypoxanthine + 5-phosphoribosyl diphosphate <=> diphosphate(3-) + IMP(2-)  (intracellular)
   Genes: CFSAN001992_10145 or MetaCyc_GH9O_208_MONOMER or MetaCyc_GH9O_3278_MONOMER

52. Inosine 5'-triphosphate pyrophosphohydrolase (MNXR3904_i), EC 3.6.1.-, 3.6.1.19, 3.6.1.8
   H2O + ITP(3-) <=> H(+) + diphosphate(3-) + IMP(2-)  (intracellular)
   Genes: CFSAN001992_18805 or CFSAN001992_18060

53. IMP 1,2-hydrolase (decyclizing) (MNXR3099_i), EC 2.1.2.3, 3.5.4.10
   IMP(2-) + H2O <=> 5-formamido-1-(5-phospho-D-ribosyl)imidazole-4-carboxamide(2-)  (intracellular)
   Genes: CFSAN001992_12880 or MetaCyc_GH9O_5155_MONOMER

54. 10-Formyltetrahydrofolate:5'-phosphoribosyl-5-amino-4-imidazolecarboxamide formyltransferase (MNXR588_i), EC 2.1.2.3
   10-formyltetrahydrofolate(2-) + 5-amino-1-(5-phospho-D-ribosyl)imidazole-4-carboxamide(2-) <=> 5-formamido-1-(5-phospho-D-ribosyl)imidazole-4-carboxamide(2-) + (6S)-5,6,7,8-tetrahydrofolate  (intracellular)
   Genes: CFSAN001992_12880 or CFSAN001992_02020 or CFSAN001992_21070 or MetaCyc_GH9O_5155_MONOMER

55. 5-formaminoimidazole-4-carboxamide-1-beta-D-ribofuranosyl 5'-monophosphate synthetase (MNXR589_i), EC 6.3.4.-
   ATP + 5-amino-1-(5-phospho-D-ribosyl)imidazole-4-carboxamide(2-) + formate <=> 5-formamido-1-(5-phospho-D-ribosyl)imidazole-4-carboxamide(2-) + ADP + phosphate  (intracellular)
   Genes: CFSAN001992_12880

56. 10-Formyltetrahydrofolate:5'-phosphoribosylglycinamide formyltransferase (MNXR2551_i), EC 2.1.2.2
   H(+) + N(2)-formyl-N(1)-(5-phospho-D-ribosyl)glycinamide(2-) + (6S)-5,6,7,8-tetrahydrofolate <=> 10-formyltetrahydrofolate(2-) + N(1)-(5-phospho-D-ribosyl)glycinamide(1-)  (intracellular)
   Genes: CFSAN001992_02020 or CFSAN001992_21070 or CFSAN001992_12880 or MetaCyc_GH9O_442_MONOMER

57. 5-Phospho-D-ribosylamine:glycine ligase (ADP-forming) (MNXR4421_i), EC 6.3.4.13
   H(+) + N(1)-(5-phospho-D-ribosyl)glycinamide(1-) + ADP + phosphate <=> glycine + ATP + 5-phosphonato-D-ribosylaminium(1-)  (intracellular)
   Genes: CFSAN001992_12885 or MetaCyc_GH9O_5154_MONOMER

58. 5'-Inosinate phosphoribohydrolase (MNXR56494_i), EC 3.2.2.12
   hypoxanthine + D-ribose 5-phosphate <=> IMP(2-) + H2O  (intracellular)
   Genes: CFSAN001992_10145

59. XMP:pyrophosphate phosphoribosyltransferase (MNXR56050_i), EC 2.4.2.22, 2.4.2.8
   9H-xanthine + 5-phosphoribosyl diphosphate <=> diphosphate(3-) + 5'-xanthylate(2-)  (intracellular)
   Genes: CFSAN001992_10145 or CFSAN001992_09605 or MetaCyc_GH9O_3278_MONOMER

60. GMP:diphosphate 5-phospho-alpha-D-ribosyltransferase (MNXR55611_i), EC 2.4.2.22, 2.4.2.7, 2.4.2.8
   guanine + 5-phosphoribosyl diphosphate <=> diphosphate(3-) + GMP(3-)  (intracellular)
   Genes: CFSAN001992_10145 or CFSAN001992_09605 or CFSAN001992_08790 or MetaCyc_GH9O_208_MONOMER or MetaCyc_GH9O_3278_MONOMER

61. Guanosine 5'-monophosphate phosphohydrolase (MNXR3882_i), EC 3.1.3.1, 3.1.3.2, 3.1.3.25, 3.1.3.31, 3.1.3.5, 3.1.3.6, 3.6.1.11
   guanosine + phosphate <=> GMP(3-) + H2O  (intracellular)
   Genes: CFSAN001992_08725 or CFSAN001992_11240 or CFSAN001992_18905 or CFSAN001992_21925 or MetaCyc_GH9O_3066_MONOMER

62. ATP:guanosine 5'-phosphotransferase (MNXR2817_i), EC 2.7.1.73
   H(+) + GMP(3-) + ADP <=> ATP + guanosine  (intracellular)
   Genes: CFSAN001992_08745 or MetaCyc_GH9O_3070_MONOMER

63. guanosine:phosphate alpha-D-ribosyltransferase (MNXR4524_i), EC 2.4.2.1, 2.4.2.15
   guanine + alpha-D-ribose 1-phosphate(2-) <=> guanosine + phosphate  (intracellular)
   Genes: CFSAN001992_11185

64. GTP diphosphohydrolase (diphosphate-forming) (MNXR3897_i), EC 3.5.4.25, 3.6.1.19, 3.6.1.55, 3.6.1.8, 3.6.1.9
   H2O + GTP <=> H(+) + diphosphate(3-) + GMP(3-)  (intracellular)
   Genes: CFSAN001992_18805 or CFSAN001992_18060

65. ATP:sulfate adenylyltransferase (MNXR4764_i), EC 2.7.7.4
   H(+) + ATP + sulfate <=> diphosphate(3-) + adenosine 5'-phosphosulfate  (intracellular)
   Genes: CFSAN001992_18865 or MetaCyc_GH9O_3640_MONOMER or MetaCyc_GH9O_3641_MONOMER

66. ATP:adenylylsulfate 3'-phosphotransferase (MNXR513_i), EC 2.7.1.25
   H(+) + 3'-phosphoadenosine-5'-phosphosulfate + ADP <=> adenosine 5'-phosphosulfate + ATP  (intracellular)
   Genes: CFSAN001992_18875 or CFSAN001992_11860 or MetaCyc_GH9O_3639_MONOMER

67. XTP pyrophosphohydrolase (MNXR3896_i), EC 3.6.1.-, 3.6.1.19
   H(+) + diphosphate(3-) + 5'-xanthylate(2-) <=> XTP(3-) + H2O  (intracellular)
   Genes: CFSAN001992_18060

68. ATP diphosphohydrolase (diphosphate-forming) (MNXR3901_i), EC 3.6.1.8, 6.5.1.1, 6.5.1.3
   H2O + ATP <=> H(+) + diphosphate(3-) + AMP  (intracellular)
   Genes: CFSAN001992_18805

69. 2'-Deoxyinosine-5'-triphosphate pyrophosphohydrolase (MNXR55792_i), EC 3.6.1.-, 3.6.1.19
   dITP + H2O <=> H(+) + diphosphate(3-) + dIMP  (intracellular)
   Genes: CFSAN001992_18060

70. GTP diphosphate-lyase (cyclizing; 3',5'-cyclic-GMP-forming) (MNXR2843_i), EC 4.6.1.1, 4.6.1.2
   diphosphate(3-) + 3',5'-cyclic GMP(1-) <=> GTP  (intracellular)
   Genes: CFSAN001992_13985

71. 1-(5'-Phosphoribosyl)-5-amino-4-imidazolecarboxamide:pyrophosphate phosphoribosyltransferase (MNXR54985_i), EC 2.4.2.7
   5-phosphoribosyl diphosphate + 5-amino-4-imidazolecarboxyamide <=> diphosphate(3-) + 5-amino-1-(5-phospho-D-ribosyl)imidazole-4-carboxamide(2-)  (intracellular)
   Genes: CFSAN001992_08790

72. 1-(5'-Phosphoribosyl)-5-amino-4-(N-succinocarboxamide)-imidazole AMP-lyase (MNXR515_i), EC 4.3.2.2
   (2S)-2-[5-amino-1-(5-O-phosphonato-beta-D-ribosyl)imidazole-4-carboxamido]succinate <=> 5-amino-1-(5-phospho-D-ribosyl)imidazole-4-carboxamide(2-) + fumarate(2-)  (intracellular)
   Genes: CFSAN001992_05445 or MetaCyc_GH9O_2279_MONOMER

73. guanosine-3',5'-bis(diphosphate) 3'-diphosphohydrolase (MNXR55843_i), EC 3.1.7.2
   H(+) + guanosine 3',5'-bis(diphosphate) + H2O <=> diphosphate(3-) + GDP(2-)  (intracellular)
   Genes: MetaCyc_GH9O_4632_MONOMER

74. ATP:GDP phosphotransferase (MNXR55757_i), EC 2.7.4.6, 2.7.4.8
   H(+) + GTP + ADP <=> ATP + GDP(2-)  (intracellular)
   Genes: CFSAN001992_20920 or CFSAN001992_01990 or CFSAN001992_04705

75. GTP phosphohydrolase (MNXR55786_i), EC 3.6.1.15, 3.6.1.3, 3.6.1.5, 3.6.5.-, 3.6.5.1, 3.6.5.2, 3.6.5.3, 3.6.5.4, 3.6.5.5, 3.6.5.6, 3.6.5.n1
   H(+) + H2O + GTP <=> H(+) + GDP(2-) + phosphate  (intracellular)
   Genes: MetaCyc_GH9O_4108_MONOMER or MetaCyc_GH9O_5484_MONOMER or MetaCyc_GH9O_5223_MONOMER

76. Xanthosine 5'-phosphate phosphohydrolase (MNXR3872_i), EC 3.1.3.5
   H2O + 5'-xanthylate(2-) <=> xanthosine + phosphate  (intracellular)
   Genes: CFSAN001992_08725 or CFSAN001992_11240 or CFSAN001992_18905 or CFSAN001992_21925 or MetaCyc_GH9O_3066_MONOMER

77. Xanthosine:orthophosphate ribosyltransferase (MNXR4528_i), EC 2.4.2.-, 2.4.2.1
   9H-xanthine + alpha-D-ribose 1-phosphate(2-) <=> xanthosine + phosphate  (intracellular)
   Genes: CFSAN001992_11185 or CFSAN001992_21465 or MetaCyc_GH9O_532_MONOMER or MetaCyc_GH9O_5740_MONOMER

78. (S)-Ureidoglycolate:NADP+ oxidoreductase (MNXR6856_i), EC 1.1.1.154
   H(+) + oxalurate + NADPH <=> (-)-ureidoglycolate + NADP(+)  (intracellular)
   Genes: MetaCyc_GH9O_3029_MONOMER

79. (S)-ureidoglycolate urea-lyase (glyoxylate-forming) (MNXR5684_i), EC 4.3.2.3
   urea + glyoxylate <=> (-)-ureidoglycolate  (intracellular)
   Genes: MetaCyc_GH9O_3042_MONOMER

80. Allantoate amidinohydrolase (MNXR665_i), EC 3.5.3.4
   H2O + allantoate <=> urea + (-)-ureidoglycolate  (intracellular)

81. inosine:phosphate alpha-D-ribosyltransferase (MNXR4526_i), EC 2.4.2.1, 2.4.2.15, 2.4.2.44
   hypoxanthine + alpha-D-ribose 1-phosphate(2-) <=> inosine + phosphate  (intracellular)
   Genes: CFSAN001992_11185

82. ATP:D-ribose-5-phosphate diphosphotransferase (MNXR55861_i), EC 2.7.6.1
   H(+) + AMP + 5-phosphoribosyl diphosphate <=> ATP + D-ribose 5-phosphate  (intracellular)
   Genes: CFSAN001992_02570 or MetaCyc_GH9O_1444_MONOMER

83. D-Ribose 1,5-phosphomutase (MNXR55844_i), EC 5.4.2.2, 5.4.2.7
   alpha-D-ribose 1-phosphate(2-) <=> D-ribose 5-phosphate  (intracellular)
   Genes: CFSAN001992_11190 or CFSAN001992_07905 or MetaCyc_GH9O_5738_MONOMER

84. AMP phosphoribohydrolase (MNXR55044_i), EC 3.2.2.4
   adenine + D-ribose 5-phosphate <=> AMP + H2O  (intracellular)
   Genes: CFSAN001992_01450 or MetaCyc_GH9O_1094_MONOMER

85. ADP-ribose ribophosphohydrolase (MNXR54983_i), EC 3.6.1.-, 3.6.1.13, 3.6.1.21, 3.6.1.53
   H2O + ADP-D-ribose <=> 2 H(+) + AMP + D-ribose 5-phosphate  (intracellular)
   Genes: CFSAN001992_17610 or CFSAN001992_16110 or MetaCyc_GH9O_3966_MONOMER or MetaCyc_GH9O_4336_MONOMER

86. 1-(5-Phosphoribosyl)-5-amino-4-carboxyimidazole:L-aspartate ligase (ADP-forming) (MNXR4425_i), EC 6.3.2.6
   H(+) + (2S)-2-[5-amino-1-(5-O-phosphonato-beta-D-ribosyl)imidazole-4-carboxamido]succinate + ADP + phosphate <=> ATP + L-aspartate(1-) + 5-amino-1-(5-phosphonato-D-ribosyl)imidazole-4-carboxylate  (intracellular)
   Genes: CFSAN001992_21145 or MetaCyc_GH9O_460_MONOMER

87. 5-carboxyamino-1-(5-phospho-D-ribosyl)imidazole carboxymutase (MNXR591_i), EC 5.4.99.18
   5-amino-1-(5-phosphonato-D-ribosyl)imidazole-4-carboxylate <=> 5-carboxylatoamino-1-(5-O-phosphonato-D-ribosyl)imidazole(3-)  (intracellular)
   Genes: CFSAN001992_08615 or MetaCyc_GH9O_3023_MONOMER

88. ATP:ADP phosphatransferase (MNXR883_i), EC 2.4.2.12, 2.7.4.6, 3.6.4.10
   ATP + ADP <=> ATP + ADP  (intracellular)
   Genes: CFSAN001992_20920 or CFSAN001992_01990 or CFSAN001992_04705

89. ATP:AMP phosphotransferase (MNXR479_i), EC 2.7.4.3
   AMP + ATP <=> 2 ADP  (intracellular)
   Genes: CFSAN001992_08760 or MetaCyc_GH9O_3074_MONOMER

90. ATP:IDP phosphotransferase (MNXR55766_i), EC 2.7.4.6
   H(+) + ATP + IDP <=> ITP(3-) + ADP  (intracellular)
   Genes: CFSAN001992_20920

91. 5-hydroxyisourate amidohydrolase (MNXR8375_i), EC 3.5.2.17
   H(+) + 5-hydroxy-2-oxo-4-ureido-2,5-dihydro-1H-imidazole-5-carboxylate <=> 5-hydroxyisouric acid + H2O  (intracellular)
   Genes: CFSAN001992_06160

92. guanosine 3'-diphosphate 5'-triphosphate 5'-phosphohydrolase (MNXR55609_i), EC 3.6.1.11, 3.6.1.40
   2 H(+) + guanosine 3',5'-bis(diphosphate) + phosphate <=> H(+) + guanosine 3'-diphosphate 5'-triphosphate + H2O  (intracellular)
   Genes: CFSAN001992_14090 or CFSAN001992_21060 or MetaCyc_GH9O_4849_MONOMER

93. ATP:GTP 3'-diphosphotransferase (MNXR55610_i), EC 2.7.6.5
   H(+) + AMP + guanosine 3'-diphosphate 5'-triphosphate <=> ATP + GTP  (intracellular)
   Genes: CFSAN001992_18785 or MetaCyc_GH9O_3668_MONOMER or MetaCyc_GH9O_4632_MONOMER

94. P1,P4-bis(5'-adenosyl)-tetraphosphate nucleotidebisphosphohydrolase (MNXR734_i), EC 3.6.1.41
   2 H(+) + 2 ADP <=> P(1),P(4)-bis(5'-adenosyl) tetraphosphate(4-) + H2O  (intracellular)
   Genes: CFSAN001992_10585 or MetaCyc_GH9O_112_MONOMER

95. 2',3'-Cyclic GMP 3'-nucleotidohydrolase (MNXR37_i), EC 3.1.4.16
   H2O + 2',3'-cyclic GMP <=> H(+) + 3'-GMP  (intracellular)
   Genes: CFSAN001992_11865

96. 2',3'-Cyclic AMP 3'-nucleotidohydrolase (MNXR36_i), EC 3.1.4.16
   H2O + 2',3'-cyclic AMP <=> H(+) + 3'-AMP  (intracellular)
   Genes: CFSAN001992_11865

97. ATP phosphohydrolase (MNXR892_i), EC 3.6.3.6
   H2O + ATP <=> H(+) + ADP + phosphate  (intracellular)
   Genes: CFSAN001992_18805 or MetaCyc_GH9O_2479_MONOMER or MetaCyc_GH9O_865_MONOMER or MetaCyc_GH9O_4813_MONOMER or MetaCyc_GH9O_5479_MONOMER

98. ATP:dIDP phosphotransferase (MNXR55758_i), EC 2.7.4.6
   dIDP + ATP <=> dITP + ADP  (intracellular)
   Genes: CFSAN001992_20920

99. ATP:adenosine 5'-phosphotransferase (MNXR486_i), EC 2.7.1.20, 2.7.1.74
   H(+) + AMP + ADP <=> adenosine + ATP  (intracellular)
   Genes: CFSAN001992_08725 or CFSAN001992_11240 or CFSAN001992_18905 or CFSAN001992_21925

100. Adenosine 5'-monophosphate phosphohydrolase (MNXR3880_i), EC 3.1.3.1, 3.1.3.2, 3.1.3.31, 3.1.3.5, 3.1.3.6, 3.6.1.11, 3.6.1.5, 3.6.1.9
   adenosine + phosphate <=> AMP + H2O  (intracellular)
   Genes: CFSAN001992_08725 or CFSAN001992_11240 or CFSAN001992_18905 or CFSAN001992_21925 or MetaCyc_GH9O_3066_MONOMER

101. Adenosine:phosphate alpha-D-ribosyltransferase (MNXR4522_i), EC 2.4.2.1, 2.4.2.28
   adenosine + phosphate <=> adenine + alpha-D-ribose 1-phosphate(2-)  (intracellular)
   Genes: CFSAN001992_11185 or MetaCyc_GH9O_532_MONOMER or MetaCyc_GH9O_5740_MONOMER

102. Adenosine ribohydrolase (MNXR56080_i), EC 3.2.2.1, 3.2.2.7, 3.2.2.8
   H2O + adenosine <=> adenine + beta-D-ribose  (intracellular)
   Genes: CFSAN001992_11185

103. Carbamoyl-phosphate:oxamate carbamoyltransferase (MNXR4001_i), EC 2.1.3.5
   oxalurate + phosphate <=> carbamoyl phosphate(2-) + oxamate  (intracellular)

104. Allantoin amidohydrolase (MNXR55024_i), EC 3.5.2.5
   H2O + Allantoin <=> H(+) + allantoate  (intracellular)
   Genes: MetaCyc_GH9O_3034_MONOMER